NL_bin_6_pep (JianfengLiu1/Biohydrogen_GEMs_iMeta): Fatty acid synthesis
Organism: an organism or community that the file does not name
4 reactions and 4 genes.
The model file names no subsystems; reactions are grouped by the subsystem or pathway that their identifiers have in BiGG, VMH, KEGG or MetaCyc, so a group may be only a fragment of its pathway.

reaction | equation | compartment | EC | gene rule | PMID
FASC141ACP: Fatty acid biosynthesis (n-C14:1) | Dodecanoyl-ACP (n-C12:0ACP) + 2 H+ + Malonyl-[acyl-carrier protein] + NADPH → Acyl carrier protein + CO2 + H2O + NADP+ + Cis-tetradec-7-enoyl-[acyl-carrier protein] (n-C14:1) | cytosol | - | NL_bin_6_GM001545 | -
KAS13: B-ketoacyl synthetase (octadecanoate) | Acetyl-CoA + 23 H+ + 8 Malonyl CoA + 16 NADPH → 8 CO2 + 9 CoA + 7 H2O + 16 NADP+ + Octadecanoate (n-C18:0) | cytosol | 2.3.1.41 | (NL_bin_6_GM000068 and NL_bin_6_GM001544 and NL_bin_6_GM001545) or (NL_bin_6_GM000068 and NL_bin_6_GM001543 and NL_bin_6_GM001544 and NL_bin_6_GM001545) | -
KAS17: B-ketoacyl synthetase (n-C18:1) | Acetyl-CoA + 22 H+ + 8 Malonyl CoA + 15 NADPH → 8 CO2 + 9 CoA + 7 H2O + 15 NADP+ + Octadecenoate (n-C18:1) | cytosol | - | (NL_bin_6_GM000068 and NL_bin_6_GM001544 and NL_bin_6_GM001545) or (NL_bin_6_GM000068 and NL_bin_6_GM001543 and NL_bin_6_GM001544 and NL_bin_6_GM001545) | -
KAS7: B-ketoacyl synthetase (n-C16:1) | Acetyl-CoA + 19 H+ + 7 Malonyl CoA + 13 NADPH → 7 CO2 + 8 CoA + 6 H2O + Hexadecenoate (n-C16:1) + 13 NADP+ | cytosol | - | (NL_bin_6_GM000068 and NL_bin_6_GM001544 and NL_bin_6_GM001545) or (NL_bin_6_GM000068 and NL_bin_6_GM001543 and NL_bin_6_GM001544 and NL_bin_6_GM001545) | -

Genes: NL_bin_6_GM001545, NL_bin_6_GM000068, NL_bin_6_GM001544, NL_bin_6_GM001543